# Microbial metabolism in diverse environments - Cupriavidus nantongensis (part 2 of 3)
KEGG pathway cnan01120
Organism: Cupriavidus nantongensis (Prokaryotes > Bacteria > Betaproteobacteria > Cupriavidus)
Derived from the reference map by orthology, which does not show that the pathway is active here.

Further reactions
* (S)-3-Hydroxybutanoyl-CoA <=> Acetoacetyl-CoA. (S)-3-Hydroxybutanoyl-CoA + NAD+ <=> Acetoacetyl-CoA + NADH + H+ (R01975, EC 1.1.1.35). Catalysed by 3-hydroxyacyl-CoA dehydrogenase: A2G96_03415, A2G96_10785, A2G96_22980, A2G96_30335.
* Acetoacetyl-CoA <=> Acetyl-CoA. 2 Acetyl-CoA <=> CoA + Acetoacetyl-CoA (R00238, EC 2.3.1.16, 2.3.1.9). Catalysed by acetyl-CoA C-acetyltransferase: A2G96_01930, A2G96_07170, A2G96_09330, A2G96_10265, A2G96_10300, A2G96_10795, A2G96_23775, A2G96_24900, A2G96_30330; acetyl-CoA acyltransferase: A2G96_03420, A2G96_12180.
* Acetoacetyl-CoA <=> (R)-3-Hydroxybutanoyl-CoA. (R)-3-Hydroxybutanoyl-CoA + NADP+ <=> Acetoacetyl-CoA + NADPH + H+ (R01977, EC 1.1.1.36). Catalysed by acetoacetyl-CoA reductase: A2G96_08650, A2G96_10270, A2G96_14300.
* Oxaloacetate + Acetyl-CoA <=> Citrate. Citrate + CoA <=> Acetyl-CoA + H2O + Oxaloacetate (R00351, EC 2.3.3.1, 2.3.3.5). Catalysed by citrate synthase: A2G96_03470, A2G96_04610, gltA (A2G96_16370), A2G96_22080, A2G96_29235, A2G96_30575; 2-methylcitrate synthase: A2G96_12245, A2G96_16415.
* Isocitrate <=> Oxalosuccinate. Isocitrate + NADP+ <=> Oxalosuccinate + NADPH + H+ (R01899, EC 1.1.1.42). Catalysed by isocitrate dehydrogenase: A2G96_19135, A2G96_24335.
* Oxalosuccinate <=> 2-Oxoglutarate. Oxalosuccinate <=> 2-Oxoglutarate + CO2 (R00268, EC 1.1.1.42). Catalysed by isocitrate dehydrogenase: A2G96_19135, A2G96_24335.
* 2-Oxoglutarate <=> L-Glutamate. L-Glutamate + NADP+ + H2O <=> 2-Oxoglutarate + Ammonia + NADPH + H+ (R00248, EC 1.4.1.13, 1.4.1.3, 1.4.1.4). Catalysed by glutamate dehydrogenase (NAD(P)+): A2G96_03525; glutamate dehydrogenase (NADP+): A2G96_24290; glutamate synthase (NADPH) large chain: A2G96_20995; glutamate synthase (NADPH) small chain: gltD (A2G96_20990).
* 5-Oxopentanoate <=> Glutarate. 5-Oxopentanoate + NAD+ + H2O <=> Glutarate + NADH + H+ (R02401, EC 1.2.1.20). Catalysed by succinate-semialdehyde dehydrogenase / glutarate-semialdehyde dehydrogenase: A2G96_11435, gabD (A2G96_13810), A2G96_22055, gabD (A2G96_22365), gabD (A2G96_25700), gabD (A2G96_26800), A2G96_28380.
* Glutarate <=> Glutaryl-CoA. Glutarate + Succinyl-CoA <=> Glutaryl-CoA + Succinate (R13035, EC 2.8.3.-). Catalysed by glutaryl-CoA transferase: A2G96_11395, A2G96_17440.
* Glutaryl-CoA <=> Crotonoyl-CoA. Glutaryl-CoA + Electron-transferring flavoprotein <=> Crotonoyl-CoA + Reduced electron-transferring flavoprotein + CO2 (R02488, EC 1.3.8.6). Catalysed by glutaryl-CoA dehydrogenase: A2G96_17665.
* Delta1-Piperideine-2-carboxylate <=> L-Pipecolate. L-Pipecolate + NADP+ <=> Delta1-Piperideine-2-carboxylate + NADPH + H+ (R02203, EC 1.5.1.1). Catalysed by 1-piperideine-2-carboxylate/1-pyrroline-2-carboxylate reductase [NAD(P)H]: A2G96_00785.
* L-2-Aminoadipate 6-semialdehyde <=> L-2-Aminoadipate (R13037). Catalysed by L-aminoadipate-semialdehyde dehydrogenase: A2G96_20550.
* trans-3-Hydroxycinnamate <=> trans-2,3-Dihydroxycinnamate. trans-3-Hydroxycinnamate + Oxygen + NADH + H+ <=> trans-2,3-Dihydroxycinnamate + H2O + NAD+ (R06787, EC 1.14.13.127). Catalysed by 3-(3-hydroxy-phenyl)propionate hydroxylase: A2G96_25655, A2G96_31005.
* p-Tolualdehyde <=> Toluate. p-Tolualdehyde + NADP+ + H2O <=> Toluate + NADPH + H+ (R05289, EC 1.2.1.28). Catalysed by benzaldehyde dehydrogenase (NAD): A2G96_06570.
* 2-Methylbenzaldehyde <=> o-Toluate. 2-Methylbenzaldehyde + NADP+ + H2O <=> o-Toluate + NADPH + H+ (R05663, EC 1.2.1.28). Catalysed by benzaldehyde dehydrogenase (NAD): A2G96_06570.
* 3-Methylbenzaldehyde <=> m-Methylbenzoate. 3-Methylbenzaldehyde + NADP+ + H2O <=> m-Methylbenzoate + NADPH + H+ (R05664, EC 1.2.1.28). Catalysed by benzaldehyde dehydrogenase (NAD): A2G96_06570.
* Acetate <=> Acetyl-CoA. ATP + Acetate + CoA <=> AMP + Diphosphate + Acetyl-CoA (R00235, EC 6.2.1.1). Catalysed by acetyl-CoA synthetase: A2G96_07000, A2G96_15865, A2G96_27240.
* 10-Formyltetrahydrofolate <=> 5,10-Methenyltetrahydrofolate. 5,10-Methenyltetrahydrofolate + H2O <=> 10-Formyltetrahydrofolate + H+ (R01655, EC 3.5.4.9). Catalysed by methylenetetrahydrofolate dehydrogenase (NADP+) / methenyltetrahydrofolate cyclohydrolase: A2G96_07530.
* 5,10-Methenyltetrahydrofolate <=> 5,10-Methylenetetrahydrofolate. 5,10-Methylenetetrahydrofolate + NADP+ <=> 5,10-Methenyltetrahydrofolate + NADPH (R01220, EC 1.5.1.5). Catalysed by methylenetetrahydrofolate dehydrogenase (NADP+) / methenyltetrahydrofolate cyclohydrolase: A2G96_07530.
* 5,10-Methylenetetrahydrofolate <=> 5-Methyltetrahydrofolate. 5-Methyltetrahydrofolate + NAD+ <=> 5,10-Methylenetetrahydrofolate + NADH + H+ (R07168, EC 1.5.1.54). Catalysed by methylenetetrahydrofolate reductase (NADH): A2G96_02320.
* E-Phenylitaconyl-CoA <=> (2S)-[(R)-Hydroxy(phenyl)methyl]succinyl-CoA. E-Phenylitaconyl-CoA + H2O <=> (2S)-[(R)-Hydroxy(phenyl)methyl]succinyl-CoA (R05599, EC 4.2.1.180). Catalysed by (E)-benzylidenesuccinyl-CoA hydratase: A2G96_24510.
* (2R)-3-Sulfolactate <=> 3-Sulfopyruvate. (2R)-3-Sulfolactate + NAD+ <=> 3-Sulfopyruvate + NADH + H+ (R07136, EC 1.1.1.37). Catalysed by malate dehydrogenase: A2G96_16405.
* L-Aspartate <=> 4-Phospho-L-aspartate. ATP + L-Aspartate <=> ADP + 4-Phospho-L-aspartate (R00480, EC 2.7.2.4). Catalysed by aspartate kinase: A2G96_07140.
* 4-Phospho-L-aspartate <=> L-Aspartate 4-semialdehyde. L-Aspartate 4-semialdehyde + Orthophosphate + NADP+ <=> 4-Phospho-L-aspartate + NADPH + H+ (R02291, EC 1.2.1.11). Catalysed by aspartate-semialdehyde dehydrogenase: A2G96_16325.
* 5-Carboxymethyl-2-hydroxymuconate <=> 5-Carboxy-2-oxohept-3-enedioate (R04379, EC 5.3.3.10). Catalysed by 5-carboxymethyl-2-hydroxymuconate isomerase: A2G96_04225, A2G96_26445.
* 2-Dehydro-3-deoxy-D-gluconate <=> 2-Dehydro-3-deoxy-6-phospho-D-gluconate. ATP + 2-Dehydro-3-deoxy-D-gluconate <=> ADP + 2-Dehydro-3-deoxy-6-phospho-D-gluconate (R01541, EC 2.7.1.45). Catalysed by 2-dehydro-3-deoxygluconokinase: A2G96_26580.
* 3-Oxopropanoate <=> Acetyl-CoA. 3-Oxopropanoate + CoA + NAD+ <=> Acetyl-CoA + CO2 + NADH + H+ (R00705, EC 1.2.1.18, 1.2.1.27). Catalysed by malonate-semialdehyde dehydrogenase (acetylating) / methylmalonate-semialdehyde dehydrogenase: A2G96_00740, A2G96_02460, A2G96_22130, A2G96_26650.
* 3-Oxopropanoate <=> Acetyl-CoA. 3-Oxopropanoate + CoA + NADP+ <=> Acetyl-CoA + CO2 + NADPH + H+ (R00706, EC 1.2.1.18). Catalysed by malonate-semialdehyde dehydrogenase (acetylating) / methylmalonate-semialdehyde dehydrogenase: A2G96_00740, A2G96_02460, A2G96_22130, A2G96_26650.
* (S)-Malate <=> Pyruvate + CO2. (S)-Malate + NADP+ <=> Pyruvate + CO2 + NADPH + H+ (R00216, EC 1.1.1.40). Catalysed by malate dehydrogenase (oxaloacetate-decarboxylating)(NADP+): A2G96_06010, A2G96_19615.
* Benzaldehyde <=> Benzoate. Benzaldehyde + NAD+ + H2O <=> Benzoate + NADH + H+ (R01419, EC 1.2.1.28). Catalysed by benzaldehyde dehydrogenase (NAD): A2G96_06570.
* Nitrite <=> Ammonia. Ammonia + 3 NADP+ + 2 H2O <=> Nitrite + 3 NADPH + 3 H+ (R00789, EC 1.7.1.4). Catalysed by nitrite reductase [NAD(P)H] large subunit: A2G96_23845.
* Thiosulfate <=> Sulfate. Thiosulfate + 5 H2O + 8 Ferricytochrome c <=> 2 Sulfate + 8 Ferrocytochrome c + 10 H+ (R10151). Catalysed by L-cysteine S-thiosulfotransferase: A2G96_00260; L-cysteine S-thiosulfotransferase: A2G96_00255; S-sulfosulfanyl-L-cysteine sulfohydrolase: A2G96_00245; sulfane dehydrogenase subunit SoxC: A2G96_00290, A2G96_29290; sulfur-oxidizing protein SoxY: A2G96_00275, A2G96_24080; sulfur-oxidizing protein SoxZ: A2G96_00270.
* Acetaldehyde <=> Acetate. Acetaldehyde + NAD+ + H2O <=> Acetate + NADH + H+ (R00710, EC 1.2.1.3). Catalysed by aldehyde dehydrogenase (NAD+): A2G96_04855, A2G96_11340, A2G96_12310, A2G96_25720.
* Acetate <=> Acetyl-CoA. ATP + Acetate + CoA <=> ADP + Acetyl-CoA + Orthophosphate (R00229, EC 6.2.1.13). Catalysed by acetate---CoA ligase (ADP-forming): A2G96_28025.
* Acetaldehyde <=> Acetate. Acetaldehyde + NADP+ + H2O <=> Acetate + NADPH + H+ (R00711, EC 1.2.1.-). Catalysed by aldehyde dehydrogenase: A2G96_24215.
* Glycolate <=> Glyoxylate. Glycolate + NADP+ <=> Glyoxylate + NADPH + H+ (R00465, EC 1.1.1.79). Catalysed by glyoxylate/hydroxypyruvate/2-ketogluconate reductase: A2G96_16155.
* Glycolate <=> Glyoxylate. Glycolate + Oxygen <=> Glyoxylate + Hydrogen peroxide (R00475, EC 1.1.3.15). Catalysed by glycolate dehydrogenase FAD-linked subunit: A2G96_11410, A2G96_19330; glycolate dehydrogenase FAD-binding subunit: glcE (A2G96_11415), glcE (A2G96_19340); glycolate dehydrogenase iron-sulfur subunit: glcF (A2G96_11420), glcF (A2G96_19345).
* Glycolate <=> Glyoxylate. Glycolate + Acceptor <=> Glyoxylate + Reduced acceptor (R00476, EC 1.1.99.14). Catalysed by glycolate dehydrogenase FAD-linked subunit: A2G96_11410, A2G96_19330; glycolate dehydrogenase FAD-binding subunit: glcE; glycolate dehydrogenase iron-sulfur subunit: glcF.
* Succinate <=> Succinyl-CoA. Succinyl-CoA + Acetate <=> Acetyl-CoA + Succinate (R10343, EC 2.8.3.18). Catalysed by succinyl-CoA:acetate CoA-transferase: A2G96_07470.
* Fumarate + Acetoacetate <=> 4-Fumarylacetoacetate. Acetoacetate + Fumarate <=> 4-Fumarylacetoacetate + H2O (R01364, EC 3.7.1.2). Catalysed by fumarylacetoacetase: A2G96_25180; fumarylacetoacetate (FAA) hydrolase: A2G96_01800.
* Pyruvate <=> Phosphoenolpyruvate. ATP + Pyruvate <=> ADP + Phosphoenolpyruvate (R00200, EC 2.7.1.40). Catalysed by pyruvate kinase: A2G96_00440, A2G96_03995.
* Phosphonoacetaldehyde <=> Acetaldehyde. Phosphonoacetaldehyde + H2O <=> Acetaldehyde + Orthophosphate (R00747, EC 3.11.1.1). Catalysed by phosphonoacetaldehyde hydrolase: A2G96_13575.
* Phosphonoacetaldehyde <=> Phosphonoacetate. Phosphonoacetaldehyde + NAD+ + H2O <=> Phosphonoacetate + NADH + H+ (R04251, EC 1.2.1.-). Catalysed by phosphonoacetaldehyde dehydrogenase: A2G96_24275.
* Phosphonoacetate <=> Acetate. Phosphonoacetate + H2O <=> Acetate + Orthophosphate (R00318, EC 3.11.1.2). Catalysed by phosphonoacetate hydrolase: A2G96_24270.
* Pyruvate <=> Acetyl-CoA. Pyruvate + CoA + NAD+ <=> Acetyl-CoA + CO2 + NADH + H+ (R00209, EC 1.2.1.104). Catalysed by pyruvate dehydrogenase E1 component: aceE (A2G96_07550), A2G96_30560; dihydrolipoyl dehydrogenase: A2G96_07565, A2G96_15055, A2G96_16645, A2G96_27265; pyruvate dehydrogenase E2 component (dihydrolipoyllysine-residue acetyltransferase): A2G96_07555, A2G96_16655, A2G96_31800.
* Pyruvate + Succinate semialdehyde <=> 2,4-Dihydroxyhept-2-enedioate. Succinate semialdehyde + Pyruvate <=> 2,4-Dihydroxyhept-2-enedioate (R01647, EC 4.1.2.52). Catalysed by 4-hydroxy-2-oxoheptanedioate aldolase: A2G96_12510, A2G96_12620, A2G96_26095, A2G96_26795.
* Succinate semialdehyde <=> Succinate. Succinate semialdehyde + NAD+ + H2O <=> Succinate + NADH + H+ (R00713, EC 1.2.1.16). Catalysed by succinate-semialdehyde dehydrogenase / glutarate-semialdehyde dehydrogenase: A2G96_11435, gabD, A2G96_22055, A2G96_28380.
* Succinate semialdehyde <=> Succinate. Succinate semialdehyde + NADP+ + H2O <=> Succinate + NADPH + H+ (R00714, EC 1.2.1.16, 1.2.1.79). Catalysed by succinate-semialdehyde dehydrogenase / glutarate-semialdehyde dehydrogenase: A2G96_11435, gabD, A2G96_22055, A2G96_28380.
* (S)-3-Hydroxybutanoyl-CoA <=> Acetoacetyl-CoA. (S)-3-Hydroxybutanoyl-CoA + NADP+ <=> Acetoacetyl-CoA + NADPH + H+ (R01976, EC 1.1.1.157). Catalysed by 3-hydroxybutyryl-CoA dehydrogenase: A2G96_02495, A2G96_06505, A2G96_25260.
* 4-Methylcatechol <=> 3-Methyl-cis,cis-hexadienedioate. 4-Methylcatechol + Oxygen <=> 3-Methyl-cis,cis-hexadienedioate (R05299, EC 1.13.11.1). Catalysed by catechol 1,2-dioxygenase: A2G96_30650.
* Oxaloacetate <=> Phosphoenolpyruvate. GTP + Oxaloacetate <=> GDP + Phosphoenolpyruvate + CO2 (R00431, EC 4.1.1.32). Catalysed by phosphoenolpyruvate carboxykinase (GTP): A2G96_00980.
* Oxaloacetate <=> Phosphoenolpyruvate. ITP + Oxaloacetate <=> IDP + Phosphoenolpyruvate + CO2 (R00726, EC 4.1.1.32). Catalysed by phosphoenolpyruvate carboxykinase (GTP): A2G96_00980.
* Adipyl-CoA <=> 5-Carboxy-2-pentenoyl-CoA. Adipyl-CoA + FAD <=> 5-Carboxy-2-pentenoyl-CoA + FADH2 (R06943, EC 1.3.99.-). Catalysed by acyl-CoA dehydrogenase: A2G96_22535, A2G96_30995.
* L-Glutamate <=> L-Glutamine. 2 L-Glutamate + NADP+ <=> L-Glutamine + 2-Oxoglutarate + NADPH + H+ (R00114, EC 1.4.1.13). Catalysed by glutamate synthase (NADPH) large chain: A2G96_20995; glutamate synthase (NADPH) small chain: gltD.
* L-Glutamate <=> 2-Oxoglutarate. L-Glutamate + NAD+ + H2O <=> 2-Oxoglutarate + Ammonia + NADH + H+ (R00243, EC 1.4.1.2, 1.4.1.3). Catalysed by glutamate dehydrogenase (NAD(P)+): A2G96_03525; glutamate dehydrogenase: A2G96_07460.
* 2-Oxoglutarate <=> Succinyl-CoA. 2-Oxoglutarate + CoA + NAD+ <=> Succinyl-CoA + CO2 + NADH + H+ (R08549, EC 1.2.1.105). Catalysed by 2-oxoglutarate dehydrogenase E1 component: sucA (A2G96_15065); dihydrolipoyl dehydrogenase: A2G96_07565, A2G96_15055, A2G96_16645, A2G96_27265; 2-oxoglutarate dehydrogenase E2 component (dihydrolipoamide succinyltransferase): A2G96_15060.
* 4-Aminobutanoate <=> Succinate semialdehyde. 4-Aminobutanoate + 2-Oxoglutarate <=> Succinate semialdehyde + L-Glutamate (R01648, EC 2.6.1.19). Catalysed by 4-aminobutyrate aminotransferase: A2G96_13815.
* L-Glutamate <=> L-Glutamyl-tRNA(Glu). tRNA(Glu) + L-Glutamate + ATP <=> L-Glutamyl-tRNA(Glu) + Diphosphate + AMP (R05578, EC 6.1.1.17). Catalysed by glutamyl-tRNA synthetase: A2G96_15480.
* L-Glutamyl-tRNA(Glu) <=> (S)-4-Amino-5-oxopentanoate. L-Glutamyl-tRNA(Glu) + NADPH + H+ <=> (S)-4-Amino-5-oxopentanoate + tRNA(Glu) + NADP+ (R04109, EC 1.2.1.70). Catalysed by glutamyl-tRNA reductase: A2G96_20515.
* (S)-4-Amino-5-oxopentanoate <=> 5-Aminolevulinate. 5-Aminolevulinate <=> (S)-4-Amino-5-oxopentanoate (R02272, EC 5.4.3.8). Catalysed by glutamate-1-semialdehyde 2,1-aminomutase: A2G96_04800.
* 5-Aminolevulinate <=> Porphobilinogen. 2 5-Aminolevulinate <=> Porphobilinogen + 2 H2O (R00036, EC 4.2.1.24). Catalysed by porphobilinogen synthase: A2G96_21105.
* Porphobilinogen <=> Hydroxymethylbilane. 4 Porphobilinogen + H2O <=> Hydroxymethylbilane + 4 Ammonia (R00084, EC 2.5.1.61). Catalysed by hydroxymethylbilane synthase: A2G96_18325.
* Hydroxymethylbilane <=> Uroporphyrinogen III. Hydroxymethylbilane <=> Uroporphyrinogen III + H2O (R03165, EC 4.2.1.75). Catalysed by uroporphyrinogen III methyltransferase / synthase: A2G96_18320.
* Uroporphyrinogen III <=> Precorrin 2. 2 S-Adenosyl-L-methionine + Uroporphyrinogen III <=> 2 S-Adenosyl-L-homocysteine + Precorrin 2 (R03194, EC 2.1.1.107). Catalysed by uroporphyrin-III C-methyltransferase: A2G96_18710, A2G96_29570; uroporphyrinogen III methyltransferase / synthase: A2G96_18320.
* Isocitrate <=> Glyoxylate. Isocitrate <=> Succinate + Glyoxylate (R00479, EC 4.1.3.1). Catalysed by isocitrate/methylisocitrate lyase: A2G96_14600, A2G96_21880.
* 3-Phospho-D-glycerate <=> 3-Phosphonooxypyruvate. 3-Phospho-D-glycerate + NAD+ <=> 3-Phosphonooxypyruvate + NADH + H+ (R01513, EC 1.1.1.95). Catalysed by D-3-phosphoglycerate dehydrogenase / 2-oxoglutarate reductase: A2G96_00985, A2G96_24040, A2G96_29000.
* Glycerone phosphate <=> Methylglyoxal. Glycerone phosphate <=> Methylglyoxal + Orthophosphate (R01016, EC 4.2.3.3). Catalysed by methylglyoxal synthase: A2G96_05415.
* D-Ribose 5-phosphate <=> 5-Phospho-alpha-D-ribose 1-diphosphate. ATP + D-Ribose 5-phosphate <=> AMP + 5-Phospho-alpha-D-ribose 1-diphosphate (R01049, EC 2.7.6.1). Catalysed by ribose-phosphate pyrophosphokinase: A2G96_02990, A2G96_08825.
* N6-Hydroxy-L-lysine <=> N6-Acetyl-N6-hydroxy-L-lysine. Acetyl-CoA + N6-Hydroxy-L-lysine <=> CoA + N6-Acetyl-N6-hydroxy-L-lysine (R03168, EC 2.3.1.102). Catalysed by acetyl CoA:N6-hydroxylysine acetyl transferase: A2G96_26015.
* D-Lysine <=> 6-Amino-2-oxohexanoate. D-Lysine + 2-Oxo acid <=> 6-Amino-2-oxohexanoate + D-Amino acid (R02851, EC 2.6.1.21). Catalysed by D-alanine transaminase: A2G96_15845.
* Delta1-Piperideine-2-carboxylate <=> L-Pipecolate. L-Pipecolate + NAD+ <=> Delta1-Piperideine-2-carboxylate + NADH + H+ (R02201, EC 1.5.1.1). Catalysed by 1-piperideine-2-carboxylate/1-pyrroline-2-carboxylate reductase [NAD(P)H]: A2G96_00785.
* L-Serine <=> O-Acetyl-L-serine. L-Serine + Acetyl-CoA <=> O-Acetyl-L-serine + CoA (R00586, EC 2.3.1.30). Catalysed by serine O-acetyltransferase: A2G96_07095, A2G96_30000.
* L-Serine <=> 5,10-Methylenetetrahydromethanopterin. L-Serine + 5,6,7,8-Tetrahydromethanopterin <=> 5,10-Methylenetetrahydromethanopterin + Glycine + H2O (R09099, EC 2.1.2.1). Catalysed by glycine hydroxymethyltransferase: glyA.
* 2-Phospho-D-glycerate <=> 3-Phospho-D-glycerate (R01518, EC 5.4.2.11). Catalysed by 2,3-bisphosphoglycerate-dependent phosphoglycerate mutase: gpmA (A2G96_02795); 2,3-bisphosphoglycerate-dependent phosphoglycerate mutase: A2G96_03635.
* alpha-D-Glucose 6-phosphate <=> beta-D-Fructose 6-phosphate (R02740, EC 5.3.1.9). Catalysed by glucose-6-phosphate isomerase: A2G96_10665.
* Homogentisate <=> 4-Maleylacetoacetate. Homogentisate + Oxygen <=> 4-Maleylacetoacetate (R02519, EC 1.13.11.5). Catalysed by homogentisate 1,2-dioxygenase: A2G96_25175.
* 4-Maleylacetoacetate <=> 4-Fumarylacetoacetate (R03181, EC 5.2.1.2). Catalysed by maleylacetoacetate isomerase: A2G96_02940, A2G96_22710, A2G96_24155.
* Benzene-1,2,4-triol <=> 2-Maleylacetate. Benzene-1,2,4-triol + Oxygen <=> 2-Maleylacetate (R03891, EC 1.13.11.37). Catalysed by hydroxyquinol 1,2-dioxygenase: A2G96_12440, A2G96_30495.
* Benzene-1,2,4-triol <=> 3-Hydroxy-cis,cis-muconate. Benzene-1,2,4-triol + Oxygen <=> 3-Hydroxy-cis,cis-muconate (R04061, EC 1.13.11.37). Catalysed by hydroxyquinol 1,2-dioxygenase: A2G96_12440, A2G96_30495.
* 2,5-Dihydroxybenzoate <=> Maleylpyruvate. 2,5-Dihydroxybenzoate + Oxygen <=> Maleylpyruvate (R02656, EC 1.13.11.4). Catalysed by gentisate 1,2-dioxygenase: A2G96_24145.
* 3-Fumarylpyruvate <=> Fumarate + Pyruvate. 3-Fumarylpyruvate + H2O <=> Fumarate + Pyruvate (R01085, EC 3.7.1.20). Catalysed by fumarylpyruvate hydrolase: A2G96_02935, A2G96_12485, A2G96_24150.
* 4-Hydroxybenzoate <=> Phenol. 4-Hydroxybenzoate <=> Phenol + CO2 (R01238, EC 4.1.1.61). Catalysed by flavin prenyltransferase: A2G96_20540.
* 3,4-Dihydroxybenzoate <=> 3-Carboxy-cis,cis-muconate. 3,4-Dihydroxybenzoate + Oxygen <=> 3-Carboxy-cis,cis-muconate (R01631, EC 1.13.11.3). Catalysed by protocatechuate 3,4-dioxygenase, alpha subunit: A2G96_28855; protocatechuate 3,4-dioxygenase, beta subunit: A2G96_28850.
* Formate <=> CO2. Formate + NAD+ <=> H+ + CO2 + NADH (R00519, EC 1.17.1.9). Catalysed by formate dehydrogenase major subunit: A2G96_04365, A2G96_18420, A2G96_25105; formate dehydrogenase iron-sulfur subunit: A2G96_04360, A2G96_18415; formate dehydrogenase subunit delta: A2G96_04375; formate dehydrogenase subunit gamma: A2G96_04355, A2G96_18405; formate dehydrogenase beta subunit: A2G96_25100.
* 4-Hydroxybenzoate <=> 3,4-Dihydroxybenzoate. 4-Hydroxybenzoate + Oxygen + NADPH + H+ <=> 3,4-Dihydroxybenzoate + NADP+ + H2O (R01298, EC 1.14.13.2). Catalysed by p-hydroxybenzoate 3-monooxygenase: A2G96_29575, A2G96_30415.
* Benzoyl-CoA <=> 2,3-Epoxy-2,3-dihydrobenzoyl-CoA. Benzoyl-CoA + NADPH + H+ + Oxygen <=> 2,3-Epoxy-2,3-dihydrobenzoyl-CoA + NADP+ + H2O (R09555, EC 1.14.13.208). Catalysed by benzoyl-CoA 2,3-epoxidase subunit A: A2G96_10120, A2G96_24430.
* 4-Hydroxybenzoate <=> 4-Hydroxybenzoyl-CoA. 4-Hydroxybenzoyl-CoA + H2O <=> 4-Hydroxybenzoate + CoA (R01301, EC 3.1.2.23). Catalysed by 4-hydroxybenzoyl-CoA thioesterase: A2G96_15665, A2G96_30305.
* Benzoate <=> Benzoyl-CoA. ATP + Benzoate + CoA <=> AMP + Diphosphate + Benzoyl-CoA (R01422, EC 6.2.1.25). Catalysed by benzoate-CoA ligase: A2G96_10140, A2G96_24400.
* 3-Hydroxybenzoate <=> 2,5-Dihydroxybenzoate. 3-Hydroxybenzoate + Oxygen + NADH + H+ <=> 2,5-Dihydroxybenzoate + NAD+ + H2O (R02589, EC 1.14.13.24). Catalysed by 3-hydroxybenzoate 6-monooxygenase: A2G96_24160.
* 2,3-Dihydroxytoluene <=> 2-Hydroxy-6-keto-2,4-heptadienoate. 2,3-Dihydroxytoluene + Oxygen <=> 2-Hydroxy-6-keto-2,4-heptadienoate (R04089, EC 1.13.11.2). Catalysed by catechol 2,3-dioxygenase: A2G96_22760.
* S-(Hydroxymethyl)glutathione <=> S-Formylglutathione. S-(Hydroxymethyl)glutathione + NAD+ <=> S-Formylglutathione + NADH + H+ (R06983, EC 1.1.1.284). Catalysed by S-(hydroxymethyl)glutathione dehydrogenase / alcohol dehydrogenase: A2G96_23015, A2G96_30435.
* S-Formylglutathione <=> Formate. S-Formylglutathione + H2O <=> Formate + Glutathione (R00527, EC 3.1.2.12). Catalysed by S-formylglutathione hydrolase: A2G96_26635.
* Toluene <=> o-Cresol. Toluene + Oxygen + NADH + H+ <=> o-Cresol + NAD+ + H2O (R03560, EC 1.14.13.243). Catalysed by phenol/toluene 2-monooxygenase (NADH) P3/A3: A2G96_22740; phenol/toluene 2-monooxygenase (NADH) P1/A1: A2G96_22730; phenol/toluene 2-monooxygenase (NADH) P2/A2: A2G96_22735; phenol/toluene 2-monooxygenase (NADH) P4/A4: A2G96_22745; phenol/toluene 2-monooxygenase (NADH) P5/A5: A2G96_22750; phenol/toluene 2-monooxygenase (NADH) P0/A0: A2G96_22725.
* o-Cresol <=> 2,3-Dihydroxytoluene. o-Cresol + Oxygen + NADH + H+ <=> 2,3-Dihydroxytoluene + NAD+ + H2O (R03608, EC 1.14.13.243). Catalysed by phenol/toluene 2-monooxygenase (NADH) P3/A3: A2G96_22740; phenol/toluene 2-monooxygenase (NADH) P1/A1: A2G96_22730; phenol/toluene 2-monooxygenase (NADH) P2/A2: A2G96_22735; phenol/toluene 2-monooxygenase (NADH) P4/A4: A2G96_22745; phenol/toluene 2-monooxygenase (NADH) P5/A5: A2G96_22750; phenol/toluene 2-monooxygenase (NADH) P0/A0: A2G96_22725.
* 3-Hydroxybenzaldehyde <=> 3-Hydroxybenzoate. 3-Hydroxybenzaldehyde + NAD+ + H2O <=> 3-Hydroxybenzoate + NADH + H+ (R07667, EC 1.2.1.28). Catalysed by benzaldehyde dehydrogenase (NAD): A2G96_06570.
* 4-Hydroxybenzaldehyde <=> 4-Hydroxybenzoate. 4-Hydroxybenzaldehyde + NAD+ + H2O <=> 4-Hydroxybenzoate + NADH + H+ (R01293, EC 1.2.1.28). Catalysed by benzaldehyde dehydrogenase (NAD): A2G96_06570.
* D-Gluconic acid <=> 6-Phospho-D-gluconate. ATP + D-Gluconic acid <=> ADP + 6-Phospho-D-gluconate (R01737, EC 2.7.1.12). Catalysed by gluconokinase: A2G96_06915.
* D-Gluconic acid <=> 2-Keto-D-gluconic acid. D-Gluconic acid + NADP+ <=> 2-Keto-D-gluconic acid + NADPH + H+ (R01739, EC 1.1.1.215). Catalysed by glyoxylate/hydroxypyruvate/2-ketogluconate reductase: A2G96_16155.
* L-Aspartate 4-semialdehyde <=> (2S,4S)-4-Hydroxy-2,3,4,5-tetrahydrodipicolinate. L-Aspartate 4-semialdehyde + Pyruvate <=> (2S,4S)-4-Hydroxy-2,3,4,5-tetrahydrodipicolinate + H2O (R10147, EC 4.3.3.7). Catalysed by 4-hydroxy-tetrahydrodipicolinate synthase: A2G96_07035.
* 3-Hydroxypimeloyl-CoA <=> 3-Oxopimeloyl-CoA. 3-Hydroxypimeloyl-CoA + NAD+ <=> 3-Oxopimeloyl-CoA + NADH + H+ (R05305, EC 1.1.1.35). Catalysed by 3-hydroxyacyl-CoA dehydrogenase: A2G96_03415, A2G96_10785, A2G96_22980, A2G96_30335.
* 3-Oxopimeloyl-CoA <=> Glutaryl-CoA. 3-Oxopimeloyl-CoA + CoA <=> Glutaryl-CoA + Acetyl-CoA (R05586, EC 2.3.1.16). Catalysed by acetyl-CoA acyltransferase: A2G96_03420, A2G96_12180.
* Xanthine <=> Urate. Xanthine + NAD+ + H2O <=> Urate + NADH + H+ (R02103, EC 1.17.1.4). Catalysed by xanthine dehydrogenase molybdenum-binding subunit: A2G96_20690; xanthine dehydrogenase YagR molybdenum-binding subunit: A2G96_24480, A2G96_27365, A2G96_27515; xanthine dehydrogenase YagS FAD-binding subunit: A2G96_24485, A2G96_27360, A2G96_27520; xanthine dehydrogenase small subunit: A2G96_06095; xanthine dehydrogenase large subunit: A2G96_06090; xanthine dehydrogenase YagT iron-sulfur-binding subunit: A2G96_24490, A2G96_27355, A2G96_27525.
* 5-Hydroxyisourate <=> 5-Hydroxy-2-oxo-4-ureido-2,5-dihydro-1H-imidazole-5-carboxylate. 5-Hydroxyisourate + H2O <=> 5-Hydroxy-2-oxo-4-ureido-2,5-dihydro-1H-imidazole-5-carboxylate (R06601, EC 3.5.2.17). Catalysed by 5-hydroxyisourate hydrolase: A2G96_06045, A2G96_27730, A2G96_27735.
* (S)-Allantoin <=> Allantoate. (S)-Allantoin + H2O <=> Allantoate (R02425, EC 3.5.2.5). Catalysed by allantoinase: A2G96_06030, A2G96_30675.
* Urea <=> HCO3- + Ammonia. Urea + 2 H2O <=> HCO3- + 2 Ammonia (R13420, EC 3.5.1.5). Catalysed by urease subunit alpha: ureC (A2G96_06435); urease subunit beta: ureB (A2G96_06430); urease subunit gamma: ureA (A2G96_06420).
* Allantoate <=> (S)-Ureidoglycine. Allantoate + H2O <=> (S)-Ureidoglycine + Ammonia + CO2 (R02423, EC 3.5.3.9). Catalysed by allantoate deiminase: A2G96_00375, A2G96_10400.
* (S)-Allantoin <=> (R)(-)-Allantoin (R03925, EC 5.1.99.3). Catalysed by allantoin racemase: A2G96_19220, A2G96_30670.
* Urate <=> 5-Hydroxyisourate. Urate + NADH + H+ + Oxygen <=> 5-Hydroxyisourate + NAD+ + H2O (R09514, EC 1.14.13.113). Catalysed by FAD-dependent urate hydroxylase: A2G96_11010.
* Acrylic acid <=> Acrylamide. Acrylic acid + Ammonia <=> Acrylamide + H2O (R05551, EC 3.5.1.4). Catalysed by amidase: A2G96_24650, A2G96_29665.
* O-Succinyl-L-homoserine + Hydrogen sulfide <=> L-Homocysteine + Succinate (R01288, EC 2.5.1.-). Catalysed by O-succinylhomoserine sulfhydrylase: A2G96_16265.
* 3-Oxoadipate <=> 2-Maleylacetate. 3-Oxoadipate + NAD+ <=> 2-Maleylacetate + NADH + H+ (R02988, EC 1.3.1.32). Catalysed by maleylacetate reductase: A2G96_03485, A2G96_12430, A2G96_30500.
* 3-Oxoadipate <=> 2-Maleylacetate. 3-Oxoadipate + NADP+ <=> 2-Maleylacetate + NADPH + H+ (R02989, EC 1.3.1.32). Catalysed by maleylacetate reductase: A2G96_03485, A2G96_12430, A2G96_30500.
* 3-Oxoadipate <=> 3-Oxoadipyl-CoA. Succinyl-CoA + 3-Oxoadipate <=> Succinate + 3-Oxoadipyl-CoA (R02990, EC 2.8.3.6). Catalysed by 3-oxoadipate CoA-transferase, alpha subunit: A2G96_21605, A2G96_27860; 3-oxoadipate CoA-transferase, beta subunit: A2G96_21610, A2G96_27855.
* Methanethiol <=> Hydrogen sulfide. Methanethiol + Oxygen + H2O <=> Hydrogen sulfide + Formaldehyde + Hydrogen peroxide (R01851, EC 1.8.3.4). Catalysed by methanethiol oxidase: A2G96_27705.
* Anthranilate <=> Anthraniloyl-CoA. ATP + Anthranilate + CoA <=> AMP + Diphosphate + Anthraniloyl-CoA (R00982, EC 6.2.1.32). Catalysed by 2-aminobenzoate-CoA ligase: A2G96_15670.
